EMBL GEMs Brachyspira pilosicoli P43 6 78: Valine, leucine and isoleucine degradation
Organism: Brachyspira pilosicoli P43 6 78
3 reactions and 2 genes.
The model file names no subsystems; reactions are grouped by the subsystem or pathway that their identifiers have in BiGG, VMH, KEGG or MetaCyc, so a group may be only a fragment of its pathway.

- H2O + Trans-2-Methylbut-2-enoyl-CoA <=> (S)-3-Hydroxy-2-methylbutyryl-CoA in the cytosol. 2 Methylprop 2 enoyl CoA  2 Methylbut 2 enoyl CoA (EC 4.2.1.17), encoded by WP_013243661.1.
- Nicotinamide adenine dinucleotide + (S)-3-Hydroxy-2-methylbutyryl-CoA <=> H+ + Nicotinamide adenine dinucleotide - reduced + 2-Methyl-3-acetoacetyl-CoA in the cytosol. 3 hydroxyacyl CoA dehydrogenase  2 Methylacetoacetyl CoA (EC 1.1.1.35), no gene assigned.
- Coenzyme A + 2-Methyl-3-acetoacetyl-CoA => Acetyl-CoA + Propanoyl-CoA in the cytosol. 2-Methylacetyl-CoA thiolase (EC 2.3.1.9), encoded by WP_013244475.1.